Cardiolipin Biosynthesis CL(i-12:0/a-13:0/a-21:0/i-18:0)[rac] (SMP0408279)

Organism: Mus musculus
Category: Metabolite Pathway / Metabolic

Description:
Cardiolipin (CL) is an important component of the inner mitochondrial membrane where it constitutes about 20% of the total lipid composition. It is essential for the optimal function of numerous enzymes that are involved in mitochondrial energy metabolism (Wikipedia). Cardiolipin biosynthesis occurs mainly in the mitochondria, but there also exists an alternative synthesis route for CDP-diacylglycerol that takes place in the endoplasmic reticulum. This second route may supplement this pathway. All membrane-localized enzymes are coloured dark green in the image. First, dihydroxyacetone phosphate (or glycerone phosphate) from glycolysis is used by the cytosolic enzyme glycerol-3-phosphate dehydrogenase [NAD(+)] to synthesize sn-glycerol 3-phosphate. Second, the mitochondrial outer membrane enzyme glycerol-3-phosphate acyltransferase esterifies an acyl-group to the sn-1 position of sn-glycerol 3-phosphate to form 1-acyl-sn-glycerol 3-phosphate (lysophosphatidic acid or LPA). Third, the enzyme 1-acyl-sn-glycerol-3-phosphate acyltransferase converts LPA into phosphatidic acid (PA or 1,2-diacyl-sn-glycerol 3-phosphate) by esterifying an acyl-group to the sn-2 position of the glycerol backbone. PA is then transferred to the inner mitochondrial membrane to continue cardiolipin synthesis. Fourth, magnesium-dependent phosphatidate cytidylyltransferase catalyzes the conversion of PA into CDP-diacylglycerol. Fifth, CDP-diacylglycerol--glycerol-3-phosphate 3-phosphatidyltransferase synthesizes phosphatidylglycerophosphate (PGP). Sixth, phosphatidylglycerophosphatase and protein-tyrosine phosphatase dephosphorylates PGP to form phosphatidylglycerol (PG). Last, cardiolipin synthase catalyzes the synthesis of cardiolipin by transferring a phosphatidyl group from a second CDP-diacylglycerol to PG. It requires a divalent metal cation cofactor.

References:
PMID 3027100, PMID 3755721, PMID 3015943, PMID 1721057, PMID 16682971, PMID 16141072